# Cardiolipin Biosynthesis CL(a-15:0/i-15:0/17:0/22:0) (SMP0400108)

Organism: Homo sapiens
Category: Metabolite Pathway / Metabolic

## Reactions among these elements
1. Dihydroxyacetone phosphate + NADH => Glycerol 3-phosphate + NAD; catalyst: Glycerol-3-phosphate dehydrogenase [NAD(+)], cytoplasmic (GPD1)

## Proteins
Glycerol-3-phosphate dehydrogenase [NAD(+)], cytoplasmic (GPD1, P21695); 1-Acyl-sn-glycerol-3-phosphate acyltransferase epsilon (AGPAT5, Q9NUQ2); Phosphatidate cytidylyltransferase 2 (CDS2, O95674); CDP-diacylglycerol--glycerol-3-phosphate 3-phosphatidyltransferase, mitochondrial (PGS1, Q32NB8); Phosphatidylglycerophosphatase and protein-tyrosine phosphatase 1 (PTPMT1, Q8WUK0); Cardiolipin synthase (CRLS1, Q9UJA2); Glycerol-3-phosphate acyltransferase

## Genes in the diagram
GPAM

## Metabolites
Anteisopentadecanoyl-CoA; CDP-DG(a-15:0/i-15:0); Coenzyme A; Cytidine monophosphate; Cytidine triphosphate; Dihydroxyacetone phosphate; Glycerol 3-phosphate; Hydrogen Ion; Isopentadecanoyl-CoA; NAD; NADH; PG(16:0/16:0); Phosphate; Pyrophosphate; Water

## Description
Cardiolipin (CL) is an important component of the inner mitochondrial membrane where it constitutes about 20% of the total lipid composition. It is essential for the optimal function of numerous enzymes that are involved in mitochondrial energy metabolism (Wikipedia). Cardiolipin biosynthesis occurs mainly in the mitochondria, but there also exists an alternative synthesis route for CDP-diacylglycerol that takes place in the endoplasmic reticulum. This second route may supplement this pathway. All membrane-localized enzymes are coloured dark green in the image. First, dihydroxyacetone phosphate (or glycerone phosphate) from glycolysis is used by the cytosolic enzyme glycerol-3-phosphate dehydrogenase [NAD(+)] to synthesize sn-glycerol 3-phosphate. Second, the mitochondrial outer membrane enzyme glycerol-3-phosphate acyltransferase esterifies an acyl-group to the sn-1 position of sn-glycerol 3-phosphate to form 1-acyl-sn-glycerol 3-phosphate (lysophosphatidic acid or LPA). Third, the enzyme 1-acyl-sn-glycerol-3-phosphate acyltransferase converts LPA into phosphatidic acid (PA or 1,2-diacyl-sn-glycerol 3-phosphate) by esterifying an acyl-group to the sn-2 position of the glycerol backbone. PA is then transferred to the inner mitochondrial membrane to continue cardiolipin synthesis. Fourth, magnesium-dependent phosphatidate cytidylyltransferase catalyzes the conversion of PA into CDP-diacylglycerol. Fifth, CDP-diacylglycerol--glycerol-3-phosphate 3-phosphatidyltransferase synthesizes phosphatidylglycerophosphate (PGP). Sixth, phosphatidylglycerophosphatase and protein-tyrosine phosphatase dephosphorylates PGP to form phosphatidylglycerol (PG). Last, cardiolipin synthase catalyzes the synthesis of cardiolipin by transferring a phosphatidyl group from a second CDP-diacylglycerol to PG. It requires a divalent metal cation cofactor.

## References
PMID 16678169, PMID 21173190, PMID 22409430, PMID 18238778, PMID 16460752, PMID 24549054, PMID 7772607, PMID 14702039, PMID 17974005